One subsystem of Lactobacillus equicursoris DSM 19284 = JCM 14600 = CIP 110162 (Tjmoutinho/Lactobacillus), a genome-scale metabolic model of Lactobacillus equicursoris DSM 19284 = JCM 14600 = CIP 110162: 3 reactions and 2 genes.
The model file names no subsystems; reactions are grouped by the subsystem or pathway that their identifiers have in BiGG, VMH, KEGG or MetaCyc, so a group may be only a fragment of its pathway.

1. 4-Carboxymuconolactone carboxy-lyase, EC 4.1.1.44
   H+ + 4-Carboxymuconolactone → CO2 + 3-oxoadipate-enol-lactone  (cytosol)
   Genes: 1293597_._4_._peg_._1257

2. 4-oxalocrotonate tautomerase, EC 5.3.2.-, 5.3.2.6
   2-Hydroxymuconate → 4-Oxalocrotonate  (cytosol)
   Genes: 1293597_._4_._peg_._1849

3. 4-hydroxybenzoate,NADH:oxygen oxidoreductase (1-hydroxylating, decarboxylating), EC 1.14.13.64
   H2O + NAD + CO2 + Quinol → NADH + O2 + 2 H+ + 4-Hydroxybenzoate  (cytosol)

Subsystem: Benzoate degradation